One subsystem of iRno_heart (BonnieDougherty/Cardiotoxicity), a genome-scale metabolic model of an organism or community that the file does not name: 173 reactions and 122 genes.

1. RCR10832, EC 1.1.1.1, 1.1.1.2, 1.1.1.21, 1.1.1.72
   glycerol + NADP+ → glyceraldehyde + H+ + NADPH  (mitochondrion)
   Genes: 100145871 or 171178 or 24192 or 78959 or 310903 or 29646 or 24172 or 296972 or 286921
   Evidence: PMID 11716357, 6753936, 6815419, 8916913, 9693960

2. RCR13141, EC 1.2.1.3
   glyceraldehyde + H2O + NAD+ → glycerate + H+ + NADH  (mitochondrion)
   Genes: 291450 or 29539 or 64040 or 65183 or 298079
   Evidence: PMID 12705826, 170276, 6189823, 6285247, 8155713

3. RCR10846, EC 2.7.1.94
   1-acylglycerol-LD-TG1 pool + ATP → 1-acylglycerol-3P-LD-TG1 pool + ADP  (cytosol)
   Genes: 502749

4. RCR13187, EC 1.1.1.2
   1-acylglycerol-3P-LD-TG1 pool + NADP+ ⇌ acylglycerone-phosphate + H+ + NADPH  (cytosol)
   Genes: 78959
   Evidence: PMID 7669785

5. RCR14573, EC 2.3.1.51
   1-acylglycerol-3P-LD-TG1 pool + acyl-CoA-LD-TG2 pool → CoA + phosphatidate-LD-TAG pool  (cytosol)
   Genes: 316122 or 170919 or 313997 or 406165 or 306582 or 311821 or 294324 or 362702 or 498741
   Evidence: PMID 16620771

6. RCR14574, EC 3.1.3.4
   H2O + phosphatidate-LD-TAG pool → 1,2-diacylglycerol-LD-TAG pool + Pi  (cytosol)
   Genes: 246115 or 192270 or 313977 or 362261 or 316737 or 314614 or 295401 or 309014 or 680466 or 64369 or 300443
   Evidence: PMID 15258914, 8403799

7. RCR10847, EC 2.7.1.94
   1-acylglycerol-LD-PC pool + ATP → 1-acylglycerol-3P-LD-PC pool + ADP  (cytosol)
   Genes: 502749

8. RCR13160, EC 2.3.1.51
   1-acylglycerol-3P-LD-PC pool + acyl-CoA-LD-PC pool → CoA + phosphatidate-LD-PC pool  (cytosol)
   Genes: 316122 or 170919 or 313997 or 406165 or 306582 or 311821 or 294324 or 362702 or 498741
   Evidence: PMID 16620771

9. RCR13164, EC 3.1.3.4
   H2O + phosphatidate-LD-PC pool → 1,2-diacylglycerol-LD-PC pool + Pi  (cytosol)
   Genes: 246115 or 192270 or 313977 or 362261 or 316737 or 314614 or 295401 or 309014 or 680466 or 64369 or 300443
   Evidence: PMID 8403799, 9370313

10. RCR10861, EC 2.7.8.2
   1,2-diacylglycerol-LD-PC pool + CDP-choline + H+ → CMP + PC-LD pool  (cytosol)
   Genes: 310773 or 362866
   Evidence: PMID 3029085, 6295501

11. RCR10860, EC 2.7.8.29
   PC-LD pool + serine → choline + PS-LD pool  (cytosol)
   Genes: 314553
   Evidence: PMID 10718344, 10600531

12. RCR10107, EC 2.3.1.6
   acetyl-CoA + choline → acetylcholine + CoA  (cytosol)
   Genes: 290567
   Evidence: PMID 10861222

13. RCR10108, EC 3.1.1.7, 3.1.1.8
   acetylcholine + H2O → acetate + choline  (cytosol)
   Genes: 65036 or 83817

14. RCR13176, EC 2.7.1.32
   ATP + choline → ADP + phosphocholine  (cytosol)
   Genes: 29194 or 29367
   Evidence: PMID 11964179, 1618328, 199433, 9370318

15. RCR13177, EC 2.7.7.15
   CTP + phosphocholine → CDP-choline + H+ + PPi  (cytosol)
   Genes: 140544 or 286936
   Evidence: PMID 10480912, 2557076, 8385107, 9593753

16. RCR10894, EC 2.7.8.2
   1-alkyl-2-acylglycerol + CDP-choline → 1-radyl-2-acyl-sn-glycero-3-phosphocholine + CMP  (cytosol)
   Genes: 310773 or 362866

17. RCR13194
   1-radyl-2-acyl-sn-glycero-3-phosphocholine + H2O → 1-alkyl-2-lysoglycerol-3-phosphocholine + fatty acid-LD-TG2 pool  (cytosol)

18. RCR10381
   1-alkyl-2-lysoglycerol-3-phosphocholine + acetyl-CoA → 2-acetyl-1-alkyl-sn-glycero-3-phosphocholine + CoA  (cytosol)
   Genes: 296048 or 100359680 or 361467

19. RCR10254, EC 3.1.1.47
   2-acetyl-1-alkyl-sn-glycero-3-phosphocholine + H2O → 1-organyl-2-lyso-sn-glycero-3-phosphocholine + acetate  (cytosol)
   Genes: 64189 or 83572 or 114113 or 246266 or 313611

20. RCR10255, EC 2.3.1.67
   1-organyl-2-lyso-sn-glycero-3-phosphocholine + acetyl-CoA → 2-acetyl-1-alkyl-sn-glycero-3-phosphocholine + CoA  (cytosol)
   Genes: 361467 or 100359680

21. RCR10380, EC 3.1.1.47
   2-acetyl-1-alkyl-sn-glycero-3-phosphocholine + H2O → 1-alkyl-2-lysoglycerol-3-phosphocholine + acetate  (cytosol)
   Genes: 64189 or 83572 or 114113 or 246266 or 313611

22. RCR14616, EC 2.7.8.2
   1-alkyl-2-acetyl-sn-glycerol + CDP-choline ⇌ 2-acetyl-1-alkyl-sn-glycero-3-phosphocholine + CMP  (cytosol)
   Genes: 310773 or 362866

23. RCR10262, EC 2.3.1.23
   1-organyl-2-lyso-sn-glycero-3-phosphocholine + acyl-CoA-LD-TG2 pool → 1-radyl-2-acyl-sn-glycero-3-phosphocholine + CoA  (cytosol)
   Genes: 361467 or 362434 or 100359680 or 296048

24. RCR13366, EC 3.1.1.4
   1-radyl-2-acyl-sn-glycero-3-phosphocholine + H2O → 1-organyl-2-lyso-sn-glycero-3-phosphocholine + fatty acid-LD-TG2 pool  (cytosol)
   Genes: 24913 or 24653 or 289733 or 29354 or 29359 or 29387 or 29526 or 296091 or 29692 or 298579 or 311341 or 360426 or 362039 or 367415 or 690388 or 691810 or 691905 or 691907 or 192259

25. RCR13189
   alkyl-glycerone-3-phosphate + fatty acid-LD-TG2 pool → 2-acyl-1-alkyl-sn-glycero-3-phosphate + H2O  (cytosol)

26. RCR13363, EC 3.1.3.4
   2-acyl-1-alkyl-sn-glycero-3-phosphate + H2O → 1-alkyl-2-acylglycerol + Pi  (cytosol)
   Genes: 246115 or 192270 or 313977 or 362261 or 316737 or 314614 or 295401 or 309014 or 680466 or 64369 or 300443

27. RCR13152, EC 2.7.8.1
   1-alkyl-2-acylglycerol + CDP-ethanolamine → 1-alkyl-2-acylglycerophosphoethanolamine + CMP  (cytosol)
   Genes: 310773 or 362713

28. RCR13190, EC 1.14.99.19
   1-alkyl-2-acylglycerophosphoethanolamine + H+ + NADPH + O2 → 2 H2O + NADP+ + O-1-alk-1-enyl-2-acyl-sn-glycero-3-phosphoethanolamine  (cytosol)

29. RCR13364, EC 3.1.1.4
   H2O + O-1-alk-1-enyl-2-acyl-sn-glycero-3-phosphoethanolamine → 1-(1-alkenyl)-sn-glycero-3-phosphoethanolamine + fatty acid-LD-TG2 pool  (cytosol)
   Genes: 24913 or 24653 or 289733 or 29354 or 29359 or 29387 or 29526 or 296091 or 29692 or 298579 or 311341 or 360426 or 362039 or 367415 or 690388 or 691810 or 691905 or 691907 or 192259

30. RCR10391, EC 2.3.1.23
   1-(1-alkenyl)-sn-glycero-3-phosphoethanolamine + acyl-CoA-LD-TG2 pool → CoA + O-1-alk-1-enyl-2-acyl-sn-glycero-3-phosphoethanolamine  (cytosol)
   Genes: 361467 or 362434 or 100359680 or 296048

31. RCR13365, EC 2.7.8.1
   1-alkenyl-2-acylglycerol + CDP-ethanolamine ⇌ CMP + O-1-alk-1-enyl-2-acyl-sn-glycero-3-phosphoethanolamine  (cytosol)
   Genes: 310773 or 362713

32. RCR14613, EC 3.1.4.4
   H2O + O-1-alk-1-enyl-2-acyl-sn-glycero-3-phosphoethanolamine → 2-acyl-1-(1-alkenyl)-sn-glycero-3-phosphate + ethanolamine  (cytosol)
   Genes: 25096 or 361527 or 25097 or 362792

33. RCR13179, EC 4.3.1.7
   ethanolamine → acetaldehyde + NH3  (cytosol)

34. RCR13180, EC 2.7.1.82
   ATP + ethanolamine → ADP + ethanolamine-phosphate  (cytosol)
   Genes: 29194 or 29367 or 360843 or 312828
   Evidence: PMID 216713, 9370318

35. RCR10852, EC 4.2.3.2
   ethanolamine-phosphate + H2O → acetaldehyde + NH3 + Pi  (cytosol)
   Genes: 687071
   Evidence: PMID 5498429

36. RCR13181, EC 3.1.3.75
   ethanolamine-phosphate + H2O → ethanolamine + Pi  (cytosol)
   Genes: 287644
   Evidence: PMID 14983068, 15175005

37. RCR13182, EC 2.7.7.14
   CTP + ethanolamine-phosphate → CDP-ethanolamine + PPi  (cytosol)
   Genes: 89841
   Evidence: PMID 8385107

38. RCR13170, EC 2.7.8.1
   1,2-diacylglycerol-LD-PS pool + CDP-ethanolamine → CMP + PE-PS-LD pool  (cytosol)
   Genes: 310773 or 362713
   Evidence: PMID 17132865

39. RCR13171, EC 4.1.1.65
   CO2 + PE-PS-LD pool → PS-LD pool  (cytosol)
   Genes: 681361
   Evidence: PMID 15052332, 6859873, 9211308

40. RCR13183, EC 3.1.4.4
   H2O + PS-LD pool → phosphatidate-LD-PS pool + serine  (cytosol)
   Genes: 25096 or 361527 or 25097 or 362792
   Evidence: PMID 11182251

41. RCR13165, EC 3.1.3.4
   H2O + phosphatidate-LD-PS pool → 1,2-diacylglycerol-LD-PS pool + Pi  (cytosol)
   Genes: 246115 or 192270 or 313977 or 362261 or 316737 or 314614 or 295401 or 309014 or 680466 or 64369 or 300443
   Evidence: PMID 8403799, 9370313

42. RCR14581, EC 2.7.8.29
   PE-LD pool + serine → ethanolamine + PS-LD pool  (cytosol)
   Genes: 293620
   Evidence: PMID 15052332

43. RCR14582, EC 4.1.1.65
   PS-LD pool → CO2 + PE-LD pool  (cytosol)
   Genes: 681361

44. RCR14583, EC 3.1.4.4
   H2O + PE-LD pool → ethanolamine + phosphatidate-LD-PE pool  (cytosol)
   Genes: 25096 or 361527 or 25097 or 362792
   Evidence: PMID 1869526

45. RCR10857, EC 3.1.3.4
   H2O + phosphatidate-LD-PE pool → 1,2-diacylglycerol-LD-PE pool + Pi  (cytosol)
   Genes: 246115 or 192270 or 313977 or 362261 or 316737 or 314614 or 295401 or 309014 or 680466 or 64369 or 300443
   Evidence: PMID 8403799, 9370313

46. RCR14580, EC 2.7.8.1
   1,2-diacylglycerol-LD-PE pool + CDP-ethanolamine → CMP + PE-LD pool  (cytosol)
   Genes: 310773 or 362713
   Evidence: PMID 17132865

47. RCR14584, EC 3.1.1.4
   H2O + PE-LD pool → 1-acyl-PE pool + fatty acid-LD-PE pool  (cytosol)
   Genes: 24913 or 24653 or 289733 or 29354 or 29359 or 29387 or 29526 or 296091 or 29692 or 298579 or 311341 or 360426 or 362039 or 367415 or 690388 or 691810 or 691905 or 691907 or 192259

48. RCR10864, EC 3.1.1.5
   1-acyl-PE pool + H2O → fatty acid-LD-PE pool + sn-glycerol-3-PE  (cytosol)
   Genes: 192259 or 246246 or 25514 or 361401

49. RCR13178, EC 3.1.4.2
   H2O + sn-glycerol-3-PE → ethanolamine + sn-glycerol-3-phosphate  (cytosol)
   Genes: 362219

50. RCR10175, EC 2.3.1.15
   (9E)-tetradecenoyl-CoA + sn-glycerol-3-phosphate → 1-acylglycerol-3P-9-tetrade + CoA  (cytosol)
   Genes: 29653 or 305166 or 290843 or 296130
   Evidence: PMID 12573444, 17170135, 17389595

51. RCR10176, EC 2.3.1.15
   (7Z)-tetradecenoyl-CoA + sn-glycerol-3-phosphate → 1-acylglycerol-3P-7-tetrade + CoA  (cytosol)
   Genes: 29653 or 305166 or 290843 or 296130
   Evidence: PMID 12573444, 17170135, 17389595

52. RCR10177, EC 2.3.1.15
   5-tetradecenoyl-CoA + sn-glycerol-3-phosphate → 1-acylglycerol-3P-5-tetrade + CoA  (cytosol)
   Genes: 29653 or 305166 or 290843 or 296130
   Evidence: PMID 12573444, 17170135, 17389595

53. RCR10178, EC 2.3.1.15
   7-hexadecenoyl-CoA + sn-glycerol-3-phosphate → 1-acylglycerol-3P-7-hexade + CoA  (cytosol)
   Genes: 29653 or 305166 or 290843 or 296130
   Evidence: PMID 12573444, 17170135, 17389595

54. RCR10179, EC 2.3.1.15
   (10Z)-heptadecenoyl-CoA + sn-glycerol-3-phosphate → 1-acylglycerol-3P-10-heptade + CoA  (cytosol)
   Genes: 29653 or 305166 or 290843 or 296130
   Evidence: PMID 12573444, 17170135, 17389595

55. RCR10180, EC 2.3.1.15
   9-heptadecenoyl-CoA + sn-glycerol-3-phosphate → 1-acylglycerol-3P-9-heptade + CoA  (cytosol)
   Genes: 29653 or 305166 or 290843 or 296130
   Evidence: PMID 12573444, 17170135, 17389595

56. RCR10181, EC 2.3.1.15
   (13Z)-octadecenoyl-CoA + sn-glycerol-3-phosphate → 1-acylglycerol-3P-13-octade + CoA  (cytosol)
   Genes: 29653 or 305166 or 290843 or 296130
   Evidence: PMID 12573444, 17170135, 17389595

57. RCR10182, EC 2.3.1.15
   cis-vaccenoyl-CoA + sn-glycerol-3-phosphate → 1-acylglycerol-3P-cis-vac + CoA  (cytosol)
   Genes: 29653 or 305166 or 290843 or 296130
   Evidence: PMID 12573444, 17170135, 17389595

58. RCR10183, EC 2.3.1.15
   (9E)-octadecenoyl-CoA + sn-glycerol-3-phosphate → 1-acylglycerol-3P-9-octade + CoA  (cytosol)
   Genes: 29653 or 305166 or 290843 or 296130
   Evidence: PMID 12573444, 17170135, 17389595

59. RCR10184, EC 2.3.1.15
   (7Z)-octadecenoyl-CoA + sn-glycerol-3-phosphate → 1-acylglycerol-3P-7-octade + CoA  (cytosol)
   Genes: 29653 or 305166 or 290843 or 296130
   Evidence: PMID 12573444, 17170135, 17389595

60. RCR10185, EC 2.3.1.15
   (6Z,9Z)-octadecadienoyl-CoA + sn-glycerol-3-phosphate → 1-acylglycerol-3P-6,9-octa + CoA  (cytosol)
   Genes: 29653 or 305166 or 290843 or 296130
   Evidence: PMID 12573444, 17170135, 17389595

61. RCR10186, EC 2.3.1.15
   (13Z)-eicosenoyl-CoA + sn-glycerol-3-phosphate → 1-acylglycerol-3P-13-eicose + CoA  (cytosol)
   Genes: 29653 or 305166 or 290843 or 296130
   Evidence: PMID 12573444, 17170135, 17389595

62. RCR10187, EC 2.3.1.15
   (11Z)-eicosenoyl-CoA + sn-glycerol-3-phosphate → 1-acylglycerol-3P-11-eico + CoA  (cytosol)
   Genes: 29653 or 305166 or 290843 or 296130
   Evidence: PMID 12573444, 17170135, 17389595

63. RCR10188, EC 2.3.1.15
   9-eicosenoyl-CoA + sn-glycerol-3-phosphate → 1-acylglycerol-3P-9-eicose + CoA  (cytosol)
   Genes: 29653 or 305166 or 290843 or 296130
   Evidence: PMID 12573444, 17170135, 17389595

64. RCR10189, EC 2.3.1.15
   (8Z,11Z)-eicosadienoyl-CoA + sn-glycerol-3-phosphate → 1-acylglycerol-3P-8,11-eico + CoA  (cytosol)
   Genes: 29653 or 305166 or 290843 or 296130
   Evidence: PMID 12573444, 17170135, 17389595

65. RCR10190, EC 2.3.1.15
   (5Z,8Z,11Z)-eicosatrienoyl-CoA + sn-glycerol-3-phosphate → 1-acylglycerol-3P-5,8,11-eico + CoA  (cytosol)
   Genes: 29653 or 305166 or 290843 or 296130
   Evidence: PMID 12573444, 17170135, 17389595

66. RCR10191, EC 2.3.1.15
   (13Z)-docosenoyl-CoA + sn-glycerol-3-phosphate → 1-acylglycerol-3P-13-docose + CoA  (cytosol)
   Genes: 29653 or 305166 or 290843 or 296130
   Evidence: PMID 12573444, 17170135, 17389595

67. RCR10192, EC 2.3.1.15
   (11Z)-docosenoyl-CoA + sn-glycerol-3-phosphate → 1-acylglycerol-3P-11-docose + CoA  (cytosol)
   Genes: 29653 or 305166 or 290843 or 296130
   Evidence: PMID 12573444, 17170135, 17389595

68. RCR10193, EC 2.3.1.15
   (15Z)-tetracosenoyl-CoA + sn-glycerol-3-phosphate → 1-acylglycerol-3P-15-tetra + CoA  (cytosol)
   Genes: 29653 or 305166 or 290843 or 296130
   Evidence: PMID 12573444, 17170135, 17389595

69. RCR10194, EC 2.3.1.15
   (6Z,9Z,12Z,15Z)-octadecatetraenoyl-CoA + sn-glycerol-3-phosphate → 1-acylglycerol-3P-6,9,12,15-octa + CoA  (cytosol)
   Genes: 29653 or 305166 or 290843 or 296130
   Evidence: PMID 12573444, 17170135, 17389595

70. RCR10195, EC 2.3.1.15
   (8Z,11Z,14Z,17Z)-eicosatetraenoyl-CoA + sn-glycerol-3-phosphate → 1-acylglycerol-3P-8,11,14,17-eico + CoA  (cytosol)
   Genes: 29653 or 305166 or 290843 or 296130
   Evidence: PMID 12573444, 17170135, 17389595

71. RCR10196, EC 2.3.1.15
   (5Z,8Z,11Z,14Z,17Z)-eicosapentaenoyl-CoA + sn-glycerol-3-phosphate → 1-acylglycerol-3P-5,8,11,14,17-eico + CoA  (cytosol)
   Genes: 29653 or 305166 or 290843 or 296130
   Evidence: PMID 12573444, 17170135, 17389595

72. RCR10197, EC 2.3.1.15
   (7Z,10Z,13Z,16Z,19Z)-docosapentaenoyl-CoA + sn-glycerol-3-phosphate → 1-acylglycerol-3P-7,10,13,16,19-docosa + CoA  (cytosol)
   Genes: 29653 or 305166 or 290843 or 296130
   Evidence: PMID 12573444, 17170135, 17389595

73. RCR10198, EC 2.3.1.15
   (9Z,12Z,15Z,18Z,21Z)-tetracosapentaenoyl-CoA + sn-glycerol-3-phosphate → 1-acylglycerol-3P-9,12,15,18,21-tetra + CoA  (cytosol)
   Genes: 29653 or 305166 or 290843 or 296130
   Evidence: PMID 12573444, 17170135, 17389595

74. RCR10199, EC 2.3.1.15
   (6Z,9Z,12Z,15Z,18Z,21Z)-tetracosahexaenoyl-CoA + sn-glycerol-3-phosphate → 1-acylglycerol-3P-6,9,12,15,18,21-tetra + CoA  (cytosol)
   Genes: 29653 or 305166 or 290843 or 296130
   Evidence: PMID 12573444, 17170135, 17389595

75. RCR10200, EC 2.3.1.15
   (4Z,7Z,10Z,13Z,16Z,19Z)-docosahexaenoyl-CoA + sn-glycerol-3-phosphate → 1-acylglycerol-3P-4,7,10,13,16,19-doco + CoA  (cytosol)
   Genes: 29653 or 305166 or 290843 or 296130
   Evidence: PMID 12573444, 17170135, 17389595

76. RCR10201, EC 2.3.1.15
   (11Z,14Z,17Z)-eicosatrienoyl-CoA + sn-glycerol-3-phosphate → 1-acylglycerol-3P-11,14,17-eico + CoA  (cytosol)
   Genes: 29653 or 305166 or 290843 or 296130
   Evidence: PMID 12573444, 17170135, 17389595

77. RCR10202, EC 2.3.1.15
   13,16,19-docosatrienoyl-CoA + sn-glycerol-3-phosphate → 1-acylglycerol-3P-13,16,19-doco + CoA  (cytosol)
   Genes: 29653 or 305166 or 290843 or 296130
   Evidence: PMID 12573444, 17170135, 17389595

78. RCR10203, EC 2.3.1.15
   10,13,16,19-docosatetraenoyl-CoA + sn-glycerol-3-phosphate → 1-acylglycerol-3P-10,13,16,19-doco + CoA  (cytosol)
   Genes: 29653 or 305166 or 290843 or 296130
   Evidence: PMID 12573444, 17170135, 17389595

79. RCR10204, EC 2.3.1.15
   12,15,18,21-tetracosatetraenoyl-CoA + sn-glycerol-3-phosphate → 1-acylglycerol-3P-12,15,18,21-tetra + CoA  (cytosol)
   Genes: 29653 or 305166 or 290843 or 296130
   Evidence: PMID 12573444, 17170135, 17389595

80. RCR10205, EC 2.3.1.15
   arachidonyl-CoA + sn-glycerol-3-phosphate → 1-acylglycerol-3P-arach + CoA  (cytosol)
   Genes: 29653 or 305166 or 290843 or 296130
   Evidence: PMID 12573444, 17170135, 17389595

81. RCR10206, EC 2.3.1.15
   (7Z,10Z,13Z,16Z)-docosatetraenoyl-CoA + sn-glycerol-3-phosphate → 1-acylglycerol-3P-7,10,13,16-docosa + CoA  (cytosol)
   Genes: 29653 or 305166 or 290843 or 296130
   Evidence: PMID 12573444, 17170135, 17389595

82. RCR10207, EC 2.3.1.15
   (9Z,12Z,15Z,18Z)-tetracosatetraenoyl-CoA + sn-glycerol-3-phosphate → 1-acylglycerol-3P-9,12,15,18-tetraco + CoA  (cytosol)
   Genes: 29653 or 305166 or 290843 or 296130
   Evidence: PMID 12573444, 17170135, 17389595

83. RCR10208, EC 2.3.1.15
   (6Z,9Z,12Z,15Z,18Z)-tetracosapentaenoyl-CoA + sn-glycerol-3-phosphate → 1-acylglycerol-3P-6,9,12,15,18-tetraco + CoA  (cytosol)
   Genes: 29653 or 305166 or 290843 or 296130
   Evidence: PMID 12573444, 17170135, 17389595

84. RCR10209, EC 2.3.1.15
   (4Z,7Z,10Z,13Z,16Z)-docosapentaenoyl-CoA + sn-glycerol-3-phosphate → 1-acylglycerol-3P-4,7,10,13,16-docosa + CoA  (cytosol)
   Genes: 29653 or 305166 or 290843 or 296130
   Evidence: PMID 12573444, 17170135, 17389595

85. RCR10210, EC 2.3.1.15
   (11Z,14Z)-eicosadienoyl-CoA + sn-glycerol-3-phosphate → 1-acylglycerol-3P-11,14-eicosa + CoA  (cytosol)
   Genes: 29653 or 305166 or 290843 or 296130
   Evidence: PMID 12573444, 17170135, 17389595

86. RCR10211, EC 2.3.1.15
   (13Z,16Z)-docosadienoyl-CoA + sn-glycerol-3-phosphate → 1-acylglycerol-3P-13,16-docosa + CoA  (cytosol)
   Genes: 29653 or 305166 or 290843 or 296130
   Evidence: PMID 12573444, 17170135, 17389595

87. RCR10212, EC 2.3.1.15
   10,13,16-docosatrienoyl-CoA + sn-glycerol-3-phosphate → 1-acylglycerol-3P-10,13,16-docosa + CoA  (cytosol)
   Genes: 29653 or 305166 or 290843 or 296130
   Evidence: PMID 12573444, 17170135, 17389595

88. RCR10833, EC 2.3.1.15
   lauroyl-CoA + sn-glycerol-3-phosphate → 1-acylglycerol-3P-laur + CoA  (cytosol)
   Genes: 29653 or 305166 or 290843 or 296130
   Evidence: PMID 12573444, 17170135, 17389595

89. RCR10834, EC 2.3.1.15
   sn-glycerol-3-phosphate + tridecanoyl-CoA → 1-acylglycerol-3P-tridec + CoA  (cytosol)
   Genes: 29653 or 305166 or 290843 or 296130
   Evidence: PMID 12573444, 17170135, 17389595

90. RCR10835, EC 2.3.1.15
   myristoyl-CoA + sn-glycerol-3-phosphate → 1-acylglycerol-3P-myrist + CoA  (cytosol)
   Genes: 29653 or 305166 or 290843 or 296130
   Evidence: PMID 12573444, 17170135, 17389595

91. RCR10836, EC 2.3.1.15
   pentadecanoyl-CoA + sn-glycerol-3-phosphate → 1-acylglycerol-3P-pentade + CoA  (cytosol)
   Genes: 29653 or 305166 or 290843 or 296130
   Evidence: PMID 12573444, 17170135, 17389595

92. RCR10837, EC 2.3.1.15
   palmitoyl-CoA + sn-glycerol-3-phosphate → 1-acylglycerol-3P-palm + CoA  (cytosol)
   Genes: 29653 or 305166 or 290843 or 296130
   Evidence: PMID 12573444, 17170135, 17389595

93. RCR10838, EC 2.3.1.15
   palmitoleoyl-CoA + sn-glycerol-3-phosphate → 1-acylglycerol-3P-palmn + CoA  (cytosol)
   Genes: 29653 or 305166 or 290843 or 296130
   Evidence: PMID 12573444, 17170135, 17389595

94. RCR10839, EC 2.3.1.15
   heptadecanoyl-CoA + sn-glycerol-3-phosphate → 1-acylglycerol-3P-heptade + CoA  (cytosol)
   Genes: 29653 or 305166 or 290843 or 296130
   Evidence: PMID 12573444, 17170135, 17389595

95. RCR10840, EC 2.3.1.15
   sn-glycerol-3-phosphate + stearoyl-CoA → 1-acylglycerol-3P-stea + CoA  (cytosol)
   Genes: 29653 or 305166 or 290843 or 296130
   Evidence: PMID 12573444, 17170135, 17389595

96. RCR10841, EC 2.3.1.15
   oleoyl-CoA + sn-glycerol-3-phosphate → 1-acylglycerol-3P-ol + CoA  (cytosol)
   Genes: 29653 or 305166 or 290843 or 296130
   Evidence: PMID 12573444, 17170135, 17389595

97. RCR10842, EC 2.3.1.15
   nonadecanoyl-CoA + sn-glycerol-3-phosphate → 1-acylglycerol-3P-nanode + CoA  (cytosol)
   Genes: 29653 or 305166 or 290843 or 296130

98. RCR10843, EC 2.3.1.15
   eicosanoyl-CoA + sn-glycerol-3-phosphate → 1-acylglycerol-3P-eico + CoA  (cytosol)
   Genes: 29653 or 305166 or 290843 or 296130
   Evidence: PMID 12573444, 17170135, 17389595

99. RCR10844, EC 2.3.1.15
   sn-glycerol-3-phosphate + tetracosanoyl-CoA → 1-acylglycerol-3P-tetraco + CoA  (cytosol)
   Genes: 29653 or 305166 or 290843 or 296130
   Evidence: PMID 12573444, 17170135, 17389595

100. RCR14585, EC 2.3.1.23
   1-acyl-PE pool + acyl-CoA-LD-PE pool → CoA + PE-LD pool  (cytosol)
   Genes: 361467 or 362434 or 100359680 or 296048

101. RCR14586, EC 2.1.1.17
   PE-LD pool + SAM → PE-NME-LD pool + SAH  (cytosol)
   Genes: 25511

102. RCR10865, EC 2.1.1.17
   PE-NME-LD pool + SAM → PPE-NME2-LD pool + SAH  (cytosol)
   Genes: 25511
   Evidence: PMID 12431977

103. RCR10866, EC 2.1.1.17
   H+ + PPE-NME2-LD pool + SAM → PC-LD pool + SAH  (cytosol)
   Genes: 25511
   Evidence: PMID 12431977

104. RCR10863, EC 2.3.1.43
   cholesterol + PC-LD pool → 2-lysolecithin pool + cholesterol-ester pool  (cytosol)
   Genes: 24530
   Evidence: PMID 4335615, 4340992, 9829992

105. RCR10862, EC 2.3.1.23
   2-lysolecithin pool + acyl-CoA-LD-PC pool → CoA + PC-LD pool  (cytosol)
   Genes: 361467 or 362434 or 100359680 or 296048

106. RCR13172, EC 3.1.4.4
   H2O + PC-LD pool → choline + phosphatidate-LD-PC pool  (cytosol)
   Genes: 25096 or 361527 or 25097 or 287366 or 362792
   Evidence: PMID 10425394, 10818442, 1869526

107. RCR13173, EC 3.1.1.4
   H2O + PC-LD pool → 2-lysolecithin pool + fatty acid-LD-PC pool  (cytosol)
   Genes: 24913 or 24653 or 289733 or 29354 or 29359 or 29387 or 29526 or 296091 or 29692 or 298579 or 311341 or 360426 or 362039 or 367415 or 690388 or 691810 or 691905 or 691907 or 192259
   Evidence: PMID 11275266, 14744027, 7356635

108. RCR13174, EC 3.1.1.5
   2-lysolecithin pool + H2O → fatty acid-LD-PC pool + sn-glycerol-3-PC  (cytosol)
   Genes: 192259 or 246246 or 25514 or 361401

109. RCR13175, EC 3.1.4.2
   H2O + sn-glycerol-3-PC → choline + sn-glycerol-3-phosphate  (cytosol)
   Genes: 362219

110. RCR10845, EC 2.3.1.15
   gamma-linolenoyl-CoA + sn-glycerol-3-phosphate → 1-acylglycerol-3P-gamma-lin + CoA  (cytosol)
   Genes: 29653 or 305166 or 290843 or 296130
   Evidence: PMID 12573444, 17170135, 17389595

111. RCR13143, EC 2.3.1.15
   heneicosanoyl-CoA + sn-glycerol-3-phosphate → 1-acylglycerol-3P-heneico + CoA  (cytosol)
   Genes: 29653 or 305166 or 290843 or 296130

112. RCR13144, EC 2.3.1.15
   docosanoyl-CoA + sn-glycerol-3-phosphate → 1-acylglycerol-3P-docosa + CoA  (cytosol)
   Genes: 29653 or 305166 or 290843 or 296130
   Evidence: PMID 12573444, 17170135, 17389595

113. RCR13145, EC 2.3.1.15
   sn-glycerol-3-phosphate + tricosanoyl-CoA → 1-acylglycerol-3P-trico + CoA  (cytosol)
   Genes: 29653 or 305166 or 290843 or 296130
   Evidence: PMID 12573444, 17170135, 17389595

114. RCR13146, EC 2.3.1.15
   hexacosanoyl-CoA + sn-glycerol-3-phosphate → 1-acylglycerol-3P-hexacosa + CoA  (cytosol)
   Genes: 29653 or 305166 or 290843 or 296130
   Evidence: PMID 12573444, 17170135, 17389595

115. RCR13147, EC 2.3.1.15
   hexacosenoyl-CoA + sn-glycerol-3-phosphate → 1-acylglycerol-3P-hexecose + CoA  (cytosol)
   Genes: 29653 or 305166 or 290843 or 296130
   Evidence: PMID 12573444, 17170135, 17389595

116. RCR13148, EC 2.3.1.15
   linolenoyl-CoA + sn-glycerol-3-phosphate → 1-acylglycerol-3P-linolen + CoA  (cytosol)
   Genes: 29653 or 305166 or 290843 or 296130
   Evidence: PMID 12573444, 17170135, 17389595

117. RCR13149, EC 2.3.1.15
   linoleoyl-CoA + sn-glycerol-3-phosphate → 1-acylglycerol-3P-lin + CoA  (cytosol)
   Genes: 29653 or 305166 or 290843 or 296130
   Evidence: PMID 12573444, 17170135, 17389595

118. RCR13150, EC 2.3.1.15
   dihomo-gamma-linolenoyl-CoA + sn-glycerol-3-phosphate → 1-acylglycerol-3P-dihomo-gamma + CoA  (cytosol)
   Genes: 29653 or 305166 or 290843 or 296130
   Evidence: PMID 12573444, 17170135, 17389595

119. RCR14579
   CDP-glycerol + H2O ⇌ CMP + sn-glycerol-3-phosphate  (cytosol)
   Genes: 287406

120. RCR21050, EC 1.1.5.3
   sn-glycerol-3-phosphate [cytosol] + ubiquinone [mitochondrion] → DHAP [cytosol] + ubiquinol [mitochondrion]
   Genes: 25062
   Evidence: PMID 11955283, 2115809, 2923620, 3338458, 340460, 8401296, 8549872, 8579375, 9171333, 9244403, 9559543

121. RCR14575, EC 1.1.1.94
   DHAP + H+ + NADPH → NADP+ + sn-glycerol-3-phosphate  (cytosol)
   Genes: 60666
   Evidence: PMID 16460752

122. RCR14576, EC 1.1.1.8
   DHAP + H+ + NADH → NAD+ + sn-glycerol-3-phosphate  (cytosol)
   Genes: 60666 or 363159
   Evidence: PMID 17045662, 7772607, 11385633

123. RCR14578, EC 1.1.5.3
   DHAP + FADH2 → FAD + sn-glycerol-3-phosphate  (cytosol)
   Genes: 25062

124. RCR13197, EC 3.1.4.38
   H2O + sn-glycerol-3-PC → glycerol + phosphocholine  (cytosol)
   Genes: 306460

125. RCR10853, EC 2.7.1.30
   ATP + glycerol → ADP + sn-glycerol-3-phosphate  (cytosol)
   Genes: 289481 or 79223 or 367146 or 291468
   Evidence: PMID 15845384, 6316940

126. RCR13139, EC 1.1.1.1, 1.1.1.2, 1.1.1.21, 1.1.1.72
   glyceraldehyde + H+ + NADPH ⇌ glycerol + NADP+  (cytosol)
   Genes: 100145871 or 171178 or 24192 or 78959 or 310903 or 29646 or 24172 or 296972 or 286921
   Evidence: PMID 11716357, 6753936, 6815419, 8916913, 9693960

127. RCR13193, EC 3.1.3.75
   H2O + phosphocholine → choline + Pi  (cytosol)
   Genes: 287644
   Evidence: PMID 15175005

128. RCR13184, EC 2.1.1.103
   ethanolamine-phosphate + SAM → N-methylethanolamine-phosphate + SAH  (cytosol)
   Genes: 301517
   Evidence: PMID 2403362

129. RCR13185, EC 2.1.1.103
   N-methylethanolamine-phosphate + SAM → phosphodimethylethanolamine + SAH  (cytosol)
   Genes: 301517
   Evidence: PMID 2403362

130. RCR13186, EC 2.1.1.103
   H+ + phosphodimethylethanolamine + SAM → phosphocholine + SAH  (cytosol)
   Genes: 301517
   Evidence: PMID 2403362

131. RCR14614, EC 3.1.4.38
   1-(1-alkenyl)-sn-glycero-3-phosphoethanolamine + H2O → 1-(1-alkenyl)-sn-glycerol + ethanolamine-phosphate  (cytosol)
   Genes: 306460

132. RCR14615, EC 3.1.4.39
   1-(1-alkenyl)-sn-glycero-3-phosphoethanolamine + H2O → 1-(1-alkenyl)-sn-glycero-3-phosphate + ethanolamine  (cytosol)
   Genes: 84050

133. RCR13154, EC 2.7.8.2
   1,2-diacylglycerol-bile-PC pool + CDP-choline + H+ → bile-PC pool + CMP  (cytosol)
   Genes: 310773 or 362866
   Evidence: PMID 3029085, 6295501

134. RCR10848, EC 2.7.1.94
   1-acylglycerol-LD-PE pool + ATP → 1-acylglycerol-3P-LD-PE pool + ADP  (cytosol)
   Genes: 502749

135. RCR10855, EC 2.3.1.51
   1-acylglycerol-3P-LD-PE pool + acyl-CoA-LD-PE pool → CoA + phosphatidate-LD-PE pool  (cytosol)
   Genes: 316122 or 170919 or 313997 or 406165 or 306582 or 311821 or 294324 or 362702 or 498741
   Evidence: PMID 16620771

136. RCR10849, EC 2.7.1.94
   1-acylglycerol-LD-PS pool + ATP → 1-acylglycerol-3P-LD-PS pool + ADP  (cytosol)
   Genes: 502749

137. RCR13161, EC 2.3.1.51
   1-acylglycerol-3P-LD-PS pool + acyl-CoA-LD-PS pool → CoA + phosphatidate-LD-PS pool  (cytosol)
   Genes: 316122 or 170919 or 313997 or 406165 or 306582 or 311821 or 294324 or 362702 or 498741
   Evidence: PMID 16620771

138. RCR10850, EC 2.7.1.94
   1-acylglycerol-LD-PI pool + ATP → 1-acylglycerol-3P-LD-PI pool + ADP  (cytosol)
   Genes: 502749

139. RCR13162, EC 2.3.1.51
   1-acylglycerol-3P-LD-PI pool + acyl-CoA-LD-PI pool → CoA + phosphatidate-LD-PI pool  (cytosol)
   Genes: 316122 or 170919 or 313997 or 406165 or 306582 or 311821 or 294324 or 362702 or 498741
   Evidence: PMID 16620771

140. RCR10858, EC 3.1.3.4
   H2O + phosphatidate-LD-PI pool → 1,2-diacylglycerol-LD-PI pool + Pi  (cytosol)
   Genes: 246115 or 192270 or 313977 or 362261 or 316737 or 314614 or 295401 or 309014 or 680466 or 64369 or 300443
   Evidence: PMID 8403799, 9370313

141. RCR13168, EC 2.7.7.41
   CDP-diacylglycerol-LD-PI pool + PPi ⇌ CTP + phosphatidate-LD-PI pool  (cytosol)
   Genes: 81925 or 114101
   Evidence: PMID 1330695, 9370329

142. RCR10851, EC 2.7.1.94
   1-acylglycerol-LD-SM pool + ATP → 1-acylglycerol-3P-LD-SM pool + ADP  (cytosol)
   Genes: 502749

143. RCR10856, EC 2.3.1.51
   1-acylglycerol-3P-LD-SM pool + acyl-CoA-LD-SM pool → CoA + phosphatidate-LD-SM pool  (cytosol)
   Genes: 316122 or 170919 or 313997 or 406165 or 306582 or 311821 or 294324 or 362702 or 498741
   Evidence: PMID 16620771

144. RCR13166, EC 3.1.3.4
   H2O + phosphatidate-LD-SM pool → 1,2-diacylglycerol-LD-SM pool + Pi  (cytosol)
   Genes: 246115 or 192270 or 313977 or 362261 or 316737 or 314614 or 295401 or 309014 or 680466 or 64369 or 300443
   Evidence: PMID 8403799, 9370313

145. RCR10859, EC 2.7.8.11
   CDP-diacylglycerol-LD-PI pool + inositol → CMP + PI pool  (endoplasmic reticulum)
   Genes: 192260
   Evidence: PMID 9370331

146. RCR13140, EC 1.2.1.3
   glyceraldehyde + H2O + NAD+ → glycerate + H+ + NADH  (cytosol)
   Genes: 291450 or 29539 or 64040 or 65183 or 298079
   Evidence: PMID 12705826, 170276, 6189823, 6285247, 8155713

147. RCR13142, EC 3.1.1.4
   H2O + PC-LD pool → 2-lysolecithin pool + fatty acid-LD-PC pool  (endoplasmic reticulum)
   Genes: 24913 or 24653 or 289733 or 29354 or 29359 or 29387 or 29526 or 296091 or 29692 or 298579 or 311341 or 360426 or 362039 or 367415 or 690388 or 691810 or 691905 or 691907 or 192259
   Evidence: PMID 11275266, 14744027, 7356635

148. RCR13151, EC 3.1.1.4
   H2O + PC-LD pool → 2-lysolecithin pool + fatty acid-LD-PC pool  (compartment l)
   Genes: 24913 or 24653 or 289733 or 29354 or 29359 or 29387 or 29526 or 296091 or 29692 or 298579 or 311341 or 360426 or 362039 or 367415 or 690388 or 691810 or 691905 or 691907 or 192259
   Evidence: PMID 11275266, 14744027, 7356635

149. RCR13153, EC 2.7.1.30
   ATP + glycerol → ADP + sn-glycerol-3-phosphate  (mitochondrion)
   Genes: 289481 or 79223 or 367146 or 291468
   Evidence: PMID 6316940

150. RCR13155, EC 2.3.1.15
   acyl-CoA-CL pool + sn-glycerol-3-phosphate → 1-acylglycerol-3P-CL pool + CoA  (mitochondrion)
   Genes: 29653 or 305166 or 290843 or 296130
   Evidence: PMID 12573444, 17170135, 17389595

151. RCR13156, EC 2.3.1.51
   1-acylglycerol-3P-CL pool + acyl-CoA-CL pool → CoA + phosphatidate-CL pool  (mitochondrion)
   Genes: 316122 or 170919 or 313997 or 406165 or 306582 or 311821 or 294324 or 362702 or 498741
   Evidence: PMID 16620771

152. RCR10854, EC 2.7.7.41
   CTP + phosphatidate-CL pool → CDP-diacylglycerol-CL pool + PPi  (mitochondrion)
   Genes: 81925 or 114101
   Evidence: PMID 1330695, 9115637

153. RCR13157, EC 2.7.8.5
   CDP-diacylglycerol-CL pool + sn-glycerol-3-phosphate → CMP + PGP-CL pool  (mitochondrion)
   Genes: 303698
   Evidence: PMID 10799718, 12531542, 566612

154. RCR13158, EC 3.1.3.27
   H2O + PGP-CL pool → PG-CL pool + Pi  (mitochondrion)
   Evidence: PMID 10799718, 12531542, 566612

155. RCR13159, EC 2.7.8.-
   CDP-diacylglycerol-CL pool + PG-CL pool → CL pool + CMP  (mitochondrion)
   Genes: 366196
   Evidence: PMID 10799718, 12531542, 1550861, 566612, 7833797

156. RCR13163, EC 2.3.1.51
   1-acylglycerol-3P-bile-PC pool + acyl-CoA-bile-PC pool → CoA + phosphatidate-bile-PC pool  (cytosol)
   Genes: 316122 or 170919 or 313997 or 406165 or 306582 or 311821 or 294324 or 362702 or 498741
   Evidence: PMID 16620771

157. RCR13167, EC 3.1.3.4
   H2O + phosphatidate-bile-PC pool → 1,2-diacylglycerol-bile-PC pool + Pi  (cytosol)
   Genes: 246115 or 192270 or 313977 or 362261 or 316737 or 314614 or 295401 or 309014 or 680466 or 64369 or 300443
   Evidence: PMID 15258914, 17463059

158. RCR13169, EC 2.7.8.11
   CDP-diacylglycerol-LD-PI pool + inositol → CMP + PI pool  (cytosol)
   Genes: 192260
   Evidence: PMID 9370331

159. RCR13191, EC 2.3.1.6
   acetylcholine + CoA ⇌ acetyl-CoA + choline  (nucleus)
   Genes: 290567
   Evidence: PMID 10861222

160. RCR13192
   1-alkyldihydroxyacetone-phosphate + H+ + NADPH ⇌ alkyl-glycerone-3-phosphate + NADP+  (cytosol)

161. RCR13195, EC 3.1.4.4
   H2O + PC-LD pool → choline + phosphatidate-LD-PC pool  (Golgi apparatus)
   Genes: 25096 or 361527 or 25097 or 362792

162. RCR13196, EC 3.1.4.4
   H2O + PC-LD pool → choline + phosphatidate-LD-PC pool  (endoplasmic reticulum)
   Genes: 25096 or 361527 or 25097 or 362792

163. RCR13360, EC 1.2.1.2
   2 H+ + 2 NADPH + palmitoyl-CoA → CoA + hexadecanol + 2 NADP+  (compartment p)
   Genes: 293173 or 500368
   Evidence: PMID 15220348

164. RCR13188, EC 2.5.1.26
   acylglycerone-phosphate + hexadecanol → alkyl-glycerone-3-phosphate + palmitate  (compartment p)
   Genes: 84114

165. RCR13362, EC 2.3.1.42
   1-palmitoyl-dihydroxyacetone-phosphate + hexadecanol → GO3P + palmitate  (compartment p)
   Genes: 84470
   Evidence: PMID 10215861, 10692424, 10415121

166. RCR13361, EC 2.3.1.42
   DHAP + palmitoyl-CoA → 1-palmitoyl-dihydroxyacetone-phosphate + CoA  (compartment p)
   Genes: 84470
   Evidence: PMID 10215861, 9536089, 11237722, 8186247

167. RCR14577, EC 1.1.1.8
   DHAP + H+ + NADH → NAD+ + sn-glycerol-3-phosphate  (compartment p)
   Genes: 60666 or 363159
   Evidence: PMID 17045662, 7772607

168. RCR14612, EC 2.3.1.42
   GO3P + H+ + NADPH → 1-hexadecylglycerol-3-phosphate + NADP+  (cytosol)
   Genes: 84470
   Evidence: PMID 2335525

169. RCR30113, EC 3.1.1.7, 3.1.1.8
   acetylcholine + H2O → acetate + choline  (compartment s)
   Genes: 65036 or 83817

170. RCR30174, EC 3.1.1.47
   2-acetyl-1-alkyl-sn-glycero-3-phosphocholine + H2O → 1-organyl-2-lyso-sn-glycero-3-phosphocholine + acetate  (compartment s)
   Genes: 301265

171. RCR30175, EC 3.1.1.47
   2-acetyl-1-alkyl-sn-glycero-3-phosphocholine + H2O → 1-alkyl-2-lysoglycerol-3-phosphocholine + acetate  (compartment s)
   Genes: 301265

172. RCR30516, EC 3.1.3.1
   DHAP + H2O ⇌ glycerone + Pi  (compartment s)
   Genes: 25586 or 100359675 or 24197 or 64621
   Evidence: PMID 1730777, 3042787

173. RCR30517, EC 2.7.1.29
   ATP + glycerone → ADP + DHAP  (compartment s)
   Genes: 361730

Genes: 290567, 65036, 83817, 29653, 305166, 290843, 296130, 64189, 83572, 114113, 246266, 313611, 361467, 100359680, 362434, 296048, 100145871, 171178, 24192, 78959, 310903, 29646, 24172, 296972, 286921, 502749, 687071, 289481, 79223, 367146, 291468, 81925, 114101, 316122, 170919, 313997, 406165, 306582, 311821, 294324, 362702, 498741, 246115, 192270, 313977, 362261, 316737, 314614, 295401, 309014, 680466, 64369, 300443, 192260, 314553, 310773, 362866, 24530, 192259, 246246, 25514, 361401, 25511, 291450, 29539, 64040, 65183, 298079, 24913, 24653, 289733, 29354, 29359, 29387, 29526, 296091, 29692, 298579, 311341, 360426, 362039, 367415, 690388, 691810, 691905, 691907, 362713, 303698, 366196, 681361, 25096, 361527, 25097, 287366, 362792, 362219, 29194, 29367, 140544, 286936, 360843, 312828, 287644, 89841, 301517, 84114, 306460, 293173, 500368, 84470, 60666, 363159, 25062, 287406, 293620, 84050, 301265, 25586, 100359675, 24197, 64621, 361730

Subsystem: Glycerolipid metabolism